Pathway: Metabolic pathways - Erwinia sp. Ejp617 (part 4 of 8)
KEGG pathway erj01100
Organism: Erwinia sp. Ejp617 (Prokaryotes > Bacteria > Enterobacteria > Erwinia)
Genes are placed on KEGG's reference pathway by orthology. The organism may not use every step.

[Molybdenum cofactor biosynthesis, GTP => molybdenum cofactor (module M00880, complete in this genome)]
4. Molybdopterin <=> Adenylated molybdopterin. ATP + Molybdopterin <=> Diphosphate + Adenylated molybdopterin (R09726, EC 2.7.7.75). Catalysed by molybdopterin adenylyltransferase: moaB (EJP617_23380); molybdopterin adenylyltransferase: mogA (EJP617_04030).
5. Adenylated molybdopterin <=> Molybdoenzyme molybdenum cofactor. Adenylated molybdopterin + Molybdate <=> Molybdoenzyme molybdenum cofactor + AMP + H2O (R09735, EC 2.10.1.1). Catalysed by molybdopterin molybdotransferase: moeA (EJP617_23970).

[Adenine ribonucleotide biosynthesis, IMP => ADP,ATP (module M00049, complete in this genome)]
1. IMP <=> N6-(1,2-Dicarboxyethyl)-AMP. GTP + IMP + L-Aspartate <=> GDP + Orthophosphate + N6-(1,2-Dicarboxyethyl)-AMP (R01135, EC 6.3.4.4). Catalysed by adenylosuccinate synthase: purA (EJP617_05960).
2. N6-(1,2-Dicarboxyethyl)-AMP <=> AMP. N6-(1,2-Dicarboxyethyl)-AMP <=> Fumarate + AMP (R01083, EC 4.3.2.2). Catalysed by adenylosuccinate lyase: purB.
3. AMP <=> ADP. ATP + AMP <=> 2 ADP (R00127, EC 2.7.4.3). Catalysed by adenylate kinase: adk (EJP617_21530).
4. ADP <=> ATP. ATP + NDP <=> ADP + Nucleoside triphosphate (R00331, EC 2.7.4.6). Catalysed by nucleoside-diphosphate kinase: ndk.

[Polyamine biosynthesis, arginine => agmatine => putrescine => spermidine (module M00133, complete in this genome)]
1. L-Arginine <=> Agmatine. L-Arginine <=> Agmatine + CO2 (R00566, EC 4.1.1.19). Catalysed by arginine decarboxylase: speA (EJP617_17630).
2. Agmatine <=> Putrescine. Agmatine + H2O <=> Putrescine + Urea (R01157, EC 3.5.3.11). Catalysed by agmatinase: speB (EJP617_17650).
3. New starting compound: S-Adenosyl-L-methionine <=> S-Adenosylmethioninamine. Reaction R00178 (speD, EJP617_12750), as in step 2 of module M00034.
4. S-Adenosylmethioninamine + Putrescine <=> Spermidine. Reaction R01920 (speE), as in step 3 of module M00034.

[CMP-KDO biosynthesis, ribulose-5P => CMP-KDO (module M00063, complete in this genome)]
1. D-Ribulose 5-phosphate <=> D-Arabinose 5-phosphate. D-Arabinose 5-phosphate <=> D-Ribulose 5-phosphate (R01530, EC 5.3.1.13). Catalysed by arabinose-5-phosphate isomerase: yrbH (EJP617_14970).
2. D-Arabinose 5-phosphate <=> 3-Deoxy-D-manno-octulosonate 8-phosphate. 3-Deoxy-D-manno-octulosonate 8-phosphate + Orthophosphate <=> Phosphoenolpyruvate + D-Arabinose 5-phosphate + H2O (R03254, EC 2.5.1.55). Catalysed by 2-dehydro-3-deoxyphosphooctonate aldolase (KDO 8-P synthase): kdsA (EJP617_27550).
3. 3-Deoxy-D-manno-octulosonate 8-phosphate <=> 3-Deoxy-D-manno-octulosonate. 3-Deoxy-D-manno-octulosonate 8-phosphate + H2O <=> 3-Deoxy-D-manno-octulosonate + Orthophosphate (R03350, EC 3.1.3.45). Catalysed by 3-deoxy-D-manno-octulosonate 8-phosphate phosphatase (KDO 8-P phosphatase): kdsC (EJP617_14960).
4. 3-Deoxy-D-manno-octulosonate <=> CMP-3-deoxy-D-manno-octulosonate. CTP + 3-Deoxy-D-manno-octulosonate <=> Diphosphate + CMP-3-deoxy-D-manno-octulosonate (R03351, EC 2.7.7.38). Catalysed by 3-deoxy-manno-octulosonate cytidylyltransferase (CMP-KDO synthetase): kdsB (EJP617_24550).

[Assimilatory sulfate reduction, sulfate => H2S (module M00176, complete in this genome)]
1. Sulfate <=> Adenylyl sulfate. ATP + Sulfate <=> Diphosphate + Adenylyl sulfate (R00529, EC 2.7.7.4). Catalysed by sulfate adenylyltransferase subunit 1: cysN (EJP617_19110); sulfate adenylyltransferase subunit 2: cysD (EJP617_19100).
2. Adenylyl sulfate <=> 3'-Phosphoadenylyl sulfate. ATP + Adenylyl sulfate <=> ADP + 3'-Phosphoadenylyl sulfate (R00509, EC 2.7.1.25). Catalysed by adenylylsulfate kinase: cysC (EJP617_19120).
3. 3'-Phosphoadenylyl sulfate <=> Sulfite. Thioredoxin + 3'-Phosphoadenylyl sulfate <=> Thioredoxin disulfide + Sulfite + Adenosine 3',5'-bisphosphate (R02021, EC 1.8.4.8). Catalysed by phosphoadenosine phosphosulfate reductase: cysH (EJP617_19070).
4. Sulfite <=> Hydrogen sulfide. Hydrogen sulfide + 3 NADP+ + 3 H2O <=> Sulfite + 3 NADPH + 3 H+ (R00858, EC 1.8.1.2). Catalysed by sulfite reductase (NADPH) flavoprotein alpha-component: EJP617_14840, cysJ (EJP617_19050); sulfite reductase (NADPH) hemoprotein beta-component: cysI (EJP617_19060).

[Glycine cleavage system (module M00621, complete in this genome)]
1. Glycine + Lipoylprotein <=> [Protein]-S8-aminomethyldihydrolipoyllysine + CO2 (R03425, EC 1.4.4.2). Catalysed by glycine cleavage system P protein (glycine dehydrogenase): gcvP (EJP617_17960).
2. [Protein]-S8-aminomethyldihydrolipoyllysine + Tetrahydrofolate <=> Dihydrolipoylprotein + 5,10-Methylenetetrahydrofolate + Ammonia (R04125, EC 2.1.2.10). Catalysed by glycine cleavage system T protein (aminomethyltransferase): gcvT (EJP617_17940).
3. Dihydrolipoylprotein <=> Lipoylprotein. Dihydrolipoylprotein + NAD+ <=> Lipoylprotein + NADH + H+ (R03815, EC 1.8.1.4). Catalysed by dihydrolipoyl dehydrogenase: lpdA.
4. From the substrate of step 2: Glycine + Tetrahydrofolate <=> Ammonia + 5,10-Methylenetetrahydrofolate. Glycine + Tetrahydrofolate + NAD+ <=> 5,10-Methylenetetrahydrofolate + Ammonia + CO2 + NADH + H+ (R01221, EC 1.4.1.27). Catalysed by glycine cleavage system P protein (glycine dehydrogenase): gcvP; dihydrolipoyl dehydrogenase: lpdA; glycine cleavage system T protein (aminomethyltransferase): gcvT; glycine cleavage system H protein: gcvH (EJP617_17950).

[Galactose degradation, Leloir pathway, galactose => alpha-D-glucose-1P (module M00632, complete in this genome)]
1. D-Galactose <=> alpha-D-Galactose (R10619, EC 5.1.3.3). Catalysed by aldose 1-epimerase: galM (EJP617_23130).
2. alpha-D-Galactose <=> alpha-D-Galactose 1-phosphate. ATP + alpha-D-Galactose <=> ADP + alpha-D-Galactose 1-phosphate (R01092, EC 2.7.1.6). Catalysed by galactokinase: galK (EJP617_23140).
3. alpha-D-Galactose 1-phosphate + UDP-glucose <=> UDP-alpha-D-galactose + D-Glucose 1-phosphate. UDP-glucose + alpha-D-Galactose 1-phosphate <=> D-Glucose 1-phosphate + UDP-alpha-D-galactose (R00955, EC 2.7.7.12). Catalysed by UDPglucose--hexose-1-phosphate uridylyltransferase: galT (EJP617_23150).
4. UDP-alpha-D-galactose <=> UDP-glucose. UDP-glucose <=> UDP-alpha-D-galactose (R00291, EC 5.1.3.2). Catalysed by UDP-glucose 4-epimerase: galE (EJP617_32980).

[Leucine biosynthesis, 2-oxoisovalerate => 2-oxoisocaproate (module M00432, complete in this genome)]
1. 3-Methyl-2-oxobutanoic acid + Acetyl-CoA <=> alpha-Isopropylmalate. alpha-Isopropylmalate + CoA <=> Acetyl-CoA + 3-Methyl-2-oxobutanoic acid + H2O (R01213, EC 2.3.3.13). Catalysed by 2-isopropylmalate synthase: leuA (EJP617_03650).
2. alpha-Isopropylmalate => (2R,3S)-3-Isopropylmalate. alpha-Isopropylmalate <=> 2-Isopropylmaleate + H2O (R03968, EC 4.2.1.33). Catalysed by 3-isopropylmalate/(R)-2-methylmalate dehydratase large subunit: leuC (EJP617_03670); 3-isopropylmalate/(R)-2-methylmalate dehydratase small subunit: leuD (EJP617_03680). Then: (2R,3S)-3-Isopropylmalate <=> 2-Isopropylmaleate + H2O (R04001, EC 4.2.1.33). Catalysed by 3-isopropylmalate/(R)-2-methylmalate dehydratase large subunit: leuC; 3-isopropylmalate/(R)-2-methylmalate dehydratase small subunit: leuD.
3. (2R,3S)-3-Isopropylmalate <=> 4-Methyl-2-oxopentanoate. (2R,3S)-3-Isopropylmalate + NAD+ <=> (2S)-2-Isopropyl-3-oxosuccinate + NADH + H+ (R04426, EC 1.1.1.85). Catalysed by 3-isopropylmalate dehydrogenase: leuB (EJP617_03660). Then: 4-Methyl-2-oxopentanoate + CO2 <=> (2S)-2-Isopropyl-3-oxosuccinate (R01652). Non-enzymatic.

[Fatty acid biosynthesis, initiation (module M00082, complete in this genome)]
1. Acetyl-CoA <=> Malonyl-CoA. ATP + Acetyl-CoA + HCO3- <=> ADP + Orthophosphate + Malonyl-CoA (R00742, EC 6.4.1.2). Catalysed by acetyl-CoA carboxylase, biotin carboxylase subunit: accC (EJP617_14470); acetyl-CoA carboxylase carboxyl transferase subunit alpha: accA (EJP617_02030); acetyl-CoA carboxylase carboxyl transferase subunit beta: accD (EJP617_34630); acetyl-CoA carboxylase biotin carboxyl carrier protein: accB (EJP617_14480).
2. Malonyl-CoA <=> Malonyl-[acyl-carrier protein]. Malonyl-CoA + Acyl-carrier protein <=> CoA + Malonyl-[acyl-carrier protein] (R01626, EC 2.3.1.39). Catalysed by [acyl-carrier-protein] S-malonyltransferase: fabD (EJP617_25740).
3. From the substrate of step 1: Acetyl-CoA <=> Acetyl-[acyl-carrier protein]. Reaction R01624. No gene is listed for this step.
4. Acetyl-[acyl-carrier protein] + Malonyl-[acyl-carrier protein] <=> Acetoacetyl-[acp]. Reaction R04355 (fabB, fabF), as in step 1 of module M00083.
* Alternative to steps 3-4: Acetyl-CoA + Malonyl-[acyl-carrier protein] <=> Acetoacetyl-[acp]. Acetyl-CoA + Malonyl-[acyl-carrier protein] <=> Acetoacetyl-[acp] + CoA + CO2 (R10707, EC 2.3.1.180). Catalysed by 3-oxoacyl-[acyl-carrier-protein] synthase III: fabH (EJP617_25730).

[Glycogen biosynthesis, glucose-1P => glycogen/starch (module M00854, complete in this genome)]
1. D-Glucose 1-phosphate <=> UDP-glucose. UTP + D-Glucose 1-phosphate <=> Diphosphate + UDP-glucose (R00289, EC 2.7.7.9). Catalysed by UTP--glucose-1-phosphate uridylyltransferase: galU (EJP617_30500), galF (EJP617_32990).
2. UDP-glucose <=> Amylose. Reaction R00292. No gene is listed for this step.
3. From the substrate of step 1: D-Glucose 1-phosphate <=> ADP-glucose. ATP + D-Glucose 1-phosphate <=> Diphosphate + ADP-glucose (R00948, EC 2.7.7.27). Catalysed by glucose-1-phosphate adenylyltransferase: glgC (EJP617_09440).
4. ADP-glucose <=> Amylose. ADP-glucose + Amylose <=> ADP + Amylose (R02421, EC 2.4.1.21). Catalysed by starch synthase: glgA (EJP617_09430).
5. Amylose <=> Starch (R02110, EC 2.4.1.18). Catalysed by 1,4-alpha-glucan branching enzyme: glgB (EJP617_09460).

[Lipoic acid biosynthesis, plants and bacteria, octanoyl-ACP => dihydrolipoyl-E2/H (module M00881, complete in this genome)]
1. Octanoyl-[acp] <=> [Lipoyl-carrier protein E2]-N6-octanoyl-L-lysine. Octanoyl-[acp] + Lipoyl-carrier protein E2 <=> [Lipoyl-carrier protein E2]-N6-octanoyl-L-lysine + Acyl-carrier protein (R12427, EC 2.3.1.181). Catalysed by lipoyl(octanoyl) transferase: lipB (EJP617_22360).
2. [Lipoyl-carrier protein E2]-N6-octanoyl-L-lysine <=> Enzyme N6-(dihydrolipoyl)lysine. [Lipoyl-carrier protein E2]-N6-octanoyl-L-lysine + [Fe-S] cluster scaffold protein carrying a [4Fe-4S]2+ cluster + 2 S-Adenosyl-L-methionine + 2 Reduced [2Fe-2S] ferredoxin + 8 H+ <=> Enzyme N6-(dihydrolipoyl)lysine + [Fe-S] cluster scaffold protein + 2 Hydrogen sulfide + 4 Fe2+ + 2 L-Methionine + 2 5'-Deoxyadenosine + 2 Oxidized [2Fe-2S] ferredoxin (R12423, EC 2.8.1.8). Catalysed by lipoyl synthase: lipA (EJP617_22350).
3. From the substrate of step 1: Octanoyl-[acp] <=> [Glycine cleavage system H]-N6-octanoyl-L-lysine. Octanoyl-[acp] + Glycine cleavage system H <=> [Glycine cleavage system H]-N6-octanoyl-L-lysine + Acyl-carrier protein (R12428, EC 2.3.1.181). Catalysed by lipoyl(octanoyl) transferase: lipB.
4. [Glycine cleavage system H]-N6-octanoyl-L-lysine <=> Dihydrolipoylprotein. [Glycine cleavage system H]-N6-octanoyl-L-lysine + [Fe-S] cluster scaffold protein carrying a [4Fe-4S]2+ cluster + 2 S-Adenosyl-L-methionine + 2 Reduced [2Fe-2S] ferredoxin + 8 H+ <=> Dihydrolipoylprotein + [Fe-S] cluster scaffold protein + 2 Hydrogen sulfide + 4 Fe2+ + 2 L-Methionine + 2 5'-Deoxyadenosine + 2 Oxidized [2Fe-2S] ferredoxin (R12424, EC 2.8.1.8). Catalysed by lipoyl synthase: lipA.

[Hydroxyproline degradation, trans-4-hydroxy-L-proline => 2-oxoglutarate (module M00948, complete in this genome)]
1. Hydroxyproline <=> cis-4-Hydroxy-D-proline (R03296, EC 5.1.1.8). Catalysed by 4-hydroxyproline epimerase: EJP617_00540.
2. cis-4-Hydroxy-D-proline <=> 1-Pyrroline-4-hydroxy-2-carboxylate. cis-4-Hydroxy-D-proline + Acceptor <=> 1-Pyrroline-4-hydroxy-2-carboxylate + Reduced acceptor (R11428, EC 1.5.99.-). Catalysed by D-hydroxyproline dehydrogenase subunit beta: EJP617_00530; D-hydroxyproline dehydrogenase subunit alpha: EJP617_00510; D-hydroxyproline dehydrogenase subunit gamma: EJP617_00520.
3. 1-Pyrroline-4-hydroxy-2-carboxylate <=> 2,5-Dioxopentanoate. 1-Pyrroline-4-hydroxy-2-carboxylate + H2O <=> 2,5-Dioxopentanoate + Ammonia (R02280, EC 3.5.4.22). Catalysed by 1-pyrroline-4-hydroxy-2-carboxylate deaminase: EJP617_00560.
4. 2,5-Dioxopentanoate <=> 2-Oxoglutarate. 2,5-Dioxopentanoate + NADP+ + H2O <=> 2-Oxoglutarate + NADPH + H+ (R00264, EC 1.2.1.26). Catalysed by 2,5-dioxopentanoate dehydrogenase: EJP617_00500.

[Thiamine salvage pathway, HMP/HET => TMP (module M00899, complete in this genome)]
1. 5-(2-Hydroxyethyl)-4-methylthiazole <=> 4-Methyl-5-(2-phosphooxyethyl)thiazole. ATP + 5-(2-Hydroxyethyl)-4-methylthiazole <=> ADP + 4-Methyl-5-(2-phosphooxyethyl)thiazole (R04448, EC 2.7.1.50). Catalysed by hydroxyethylthiazole kinase: thiM (EJP617_33290).
2. New starting compound: 4-Amino-5-hydroxymethyl-2-methylpyrimidine <=> 4-Amino-2-methyl-5-(phosphooxymethyl)pyrimidine. ATP + 4-Amino-5-hydroxymethyl-2-methylpyrimidine <=> ADP + 4-Amino-2-methyl-5-(phosphooxymethyl)pyrimidine (R03471, EC 2.7.1.49). Catalysed by hydroxymethylpyrimidine/phosphomethylpyrimidine kinase: thiD (EJP617_33280).
3. 4-Amino-2-methyl-5-(phosphooxymethyl)pyrimidine <=> 4-Amino-5-hydroxymethyl-2-methylpyrimidine diphosphate. ATP + 4-Amino-2-methyl-5-(phosphooxymethyl)pyrimidine <=> ADP + 4-Amino-5-hydroxymethyl-2-methylpyrimidine diphosphate (R04509, EC 2.7.4.7). Catalysed by hydroxymethylpyrimidine/phosphomethylpyrimidine kinase: thiD.
4. 4-Amino-5-hydroxymethyl-2-methylpyrimidine diphosphate + 4-Methyl-5-(2-phosphooxyethyl)thiazole <=> Thiamin monophosphate. 4-Amino-5-hydroxymethyl-2-methylpyrimidine diphosphate + 4-Methyl-5-(2-phosphooxyethyl)thiazole <=> Diphosphate + Thiamin monophosphate (R03223, EC 2.5.1.3). Catalysed by thiamine-phosphate pyrophosphorylase: thiE (EJP617_13550).

[dTDP-D-Fuc4NAc biosynthesis, Glc-1P => dTDP-D-Fuc4NAc (module M01025, complete in this genome)]
1. D-Glucose 1-phosphate <=> dTDP-glucose. dTTP + D-Glucose 1-phosphate <=> Diphosphate + dTDP-glucose (R02328, EC 2.7.7.24). Catalysed by glucose-1-phosphate thymidylyltransferase: rmlA (EJP617_13880).
2. dTDP-glucose <=> dTDP-4-oxo-6-deoxy-D-glucose. dTDP-glucose <=> dTDP-4-oxo-6-deoxy-D-glucose + H2O (R06513, EC 4.2.1.46). Catalysed by dTDP-glucose 4,6-dehydratase: rmlB (EJP617_13870).
3. dTDP-4-oxo-6-deoxy-D-glucose <=> dTDP-4-amino-4,6-dideoxy-D-galactose. dTDP-4-amino-4,6-dideoxy-D-galactose + 2-Oxoglutarate <=> dTDP-4-oxo-6-deoxy-D-glucose + L-Glutamate (R04438, EC 2.6.1.59). Catalysed by dTDP-4-amino-4,6-dideoxygalactose transaminase: wecE (EJP617_13900).
4. dTDP-4-amino-4,6-dideoxy-D-galactose <=> dTDP-4-acetamido-4,6-dideoxy-alpha-D-galactose. Acetyl-CoA + dTDP-4-amino-4,6-dideoxy-D-galactose <=> CoA + dTDP-4-acetamido-4,6-dideoxy-alpha-D-galactose (R10142, EC 2.3.1.210). Catalysed by dTDP-4-amino-4,6-dideoxy-D-galactose acyltransferase: wecD (EJP617_13890).

[Serine biosynthesis, glycerate-3P => serine (module M00020, complete in this genome)]
1. 3-Phospho-D-glycerate <=> 3-Phosphonooxypyruvate. 3-Phospho-D-glycerate + NAD+ <=> 3-Phosphonooxypyruvate + NADH + H+ (R01513, EC 1.1.1.95). Catalysed by D-3-phosphoglycerate dehydrogenase / 2-oxoglutarate reductase: serA (EJP617_17860).
2. 3-Phosphonooxypyruvate <=> O-Phospho-L-serine. O-Phospho-L-serine + 2-Oxoglutarate <=> 3-Phosphonooxypyruvate + L-Glutamate (R04173, EC 2.6.1.52). Catalysed by phosphoserine aminotransferase: serC.
3. O-Phospho-L-serine <=> L-Serine. O-Phospho-L-serine + H2O <=> L-Serine + Orthophosphate (R00582, EC 3.1.3.3). Catalysed by phosphoserine phosphatase: serB (EJP617_04290).

[Phenylalanine biosynthesis, chorismate => phenylpyruvate => phenylalanine (module M00024, complete in this genome)]
1. Chorismate <=> Prephenate (R01715, EC 5.4.99.5). Catalysed by chorismate mutase: EJP617_33330; chorismate mutase / prephenate dehydratase: pheA (EJP617_19620); chorismate mutase / prephenate dehydrogenase: tyrA (EJP617_19600).
2. Prephenate <=> Phenylpyruvate. Prephenate <=> Phenylpyruvate + H2O + CO2 (R01373, EC 4.2.1.51, 4.2.1.91). Catalysed by cyclohexadienyl dehydratase: pheC (EJP617_16080); chorismate mutase / prephenate dehydratase: pheA.
3. Phenylpyruvate <=> L-Phenylalanine. L-Phenylalanine + 2-Oxoglutarate <=> Phenylpyruvate + L-Glutamate (R00694, EC 2.6.1.1, 2.6.1.57, 2.6.1.9). Catalysed by aspartate aminotransferase: aspC (EJP617_24640); histidinol-phosphate aminotransferase: hisC; aromatic-amino-acid transaminase: tyrB.

[Tyrosine biosynthesis, chorismate => HPP => tyrosine (module M00025, complete in this genome)]
1. Chorismate <=> Prephenate. Reaction R01715 (EJP617_33330, pheA, tyrA), as in step 1 of module M00024.
2. Prephenate <=> 3-(4-Hydroxyphenyl)pyruvate. Prephenate + NAD+ <=> 3-(4-Hydroxyphenyl)pyruvate + CO2 + NADH + H+ (R01728, EC 1.3.1.12). Catalysed by chorismate mutase / prephenate dehydrogenase: tyrA.
3. 3-(4-Hydroxyphenyl)pyruvate <=> L-Tyrosine. L-Tyrosine + 2-Oxoglutarate <=> 3-(4-Hydroxyphenyl)pyruvate + L-Glutamate (R00734, EC 2.6.1.1, 2.6.1.57, 2.6.1.9). Catalysed by aspartate aminotransferase: aspC; histidinol-phosphate aminotransferase: hisC; aromatic-amino-acid transaminase: tyrB.

[Proline biosynthesis, glutamate => proline (module M00015, complete in this genome)]
1. L-Glutamate <=> L-Glutamyl 5-phosphate. ATP + L-Glutamate <=> ADP + L-Glutamyl 5-phosphate (R00239, EC 2.7.2.11). Catalysed by glutamate 5-kinase: proB (EJP617_20190).
2. L-Glutamyl 5-phosphate <=> L-Glutamate 5-semialdehyde. L-Glutamate 5-semialdehyde + Orthophosphate + NADP+ <=> L-Glutamyl 5-phosphate + NADPH + H+ (R03313, EC 1.2.1.41). Catalysed by glutamate-5-semialdehyde dehydrogenase: proA (EJP617_20200).
3. L-Glutamate 5-semialdehyde <=> (S)-1-Pyrroline-5-carboxylate. L-Glutamate 5-semialdehyde <=> (S)-1-Pyrroline-5-carboxylate + H2O (R03314). Non-enzymatic.
4. (S)-1-Pyrroline-5-carboxylate <=> L-Proline. L-Proline + NADP+ <=> (S)-1-Pyrroline-5-carboxylate + NADPH + H+ (R01251, EC 1.5.1.2). Catalysed by pyrroline-5-carboxylate reductase: proC (EJP617_20500).

[Betaine biosynthesis, choline => betaine (module M00555, complete in this genome)]
1. Choline <=> Betaine aldehyde. Choline + Acceptor <=> Betaine aldehyde + Reduced acceptor (R01025, EC 1.1.99.1). Catalysed by choline dehydrogenase: betA (EJP617_28510).
2. Betaine aldehyde <=> Betaine. Betaine aldehyde + NAD+ + H2O <=> Betaine + NADH + 2 H+ (R02565, EC 1.2.1.8). Catalysed by betaine-aldehyde dehydrogenase: betB (EJP617_28500). Alternatively: Betaine aldehyde + NADP+ + H2O <=> Betaine + NADPH + 2 H+ (R02566, EC 1.2.1.8). Catalysed by betaine-aldehyde dehydrogenase: betB.

[Phosphatidylethanolamine (PE) biosynthesis, PA => PS => PE (module M00093, complete in this genome)]
1. Phosphatidate <=> CDP-diacylglycerol. CTP + Phosphatidate <=> Diphosphate + CDP-diacylglycerol (R01799, EC 2.7.7.41). Catalysed by phosphatidate cytidylyltransferase: cdsA (EJP617_02130).
2. CDP-diacylglycerol <=> Phosphatidylserine. CDP-diacylglycerol + L-Serine <=> CMP + Phosphatidylserine (R01800, EC 2.7.8.8). Catalysed by CDP-diacylglycerol---serine O-phosphatidyltransferase: pssA (EJP617_01850).
3. Phosphatidylserine <=> Phosphatidylethanolamine. Phosphatidylserine <=> Phosphatidylethanolamine + CO2 (R02055, EC 4.1.1.65). Catalysed by phosphatidylserine decarboxylase: psd (EJP617_06120).

[Arginine biosynthesis, ornithine => arginine (module M00844, complete in this genome)]
1. Carbamoyl phosphate + L-Ornithine <=> L-Citrulline. Carbamoyl phosphate + L-Ornithine <=> Orthophosphate + L-Citrulline (R01398, EC 2.1.3.3). Catalysed by ornithine carbamoyltransferase: argI (EJP617_15420).
2. L-Citrulline + L-Aspartate <=> N-(L-Arginino)succinate. ATP + L-Citrulline + L-Aspartate <=> AMP + Diphosphate + N-(L-Arginino)succinate (R01954, EC 6.3.4.5). Catalysed by argininosuccinate synthase: argG (EJP617_13240).
3. N-(L-Arginino)succinate <=> L-Arginine + Fumarate. N-(L-Arginino)succinate <=> Fumarate + L-Arginine (R01086, EC 4.3.2.1). Catalysed by argininosuccinate lyase: argH (EJP617_13250).

[Kanosamine biosynthesis, glucose-6P => kanosamine (module M00877, complete in this genome)]
1. D-Glucose 6-phosphate <=> 3-Dehydro-D-glucose 6-phosphate. D-Glucose 6-phosphate + NAD+ <=> 3-Dehydro-D-glucose 6-phosphate + NADH + H+ (R10519, EC 1.1.1.361). Catalysed by glucose-6-phosphate 3-dehydrogenase: EJP617_17780.
2. 3-Dehydro-D-glucose 6-phosphate <=> Kanosamine 6-phosphate. Kanosamine 6-phosphate + 2-Oxoglutarate <=> 3-Dehydro-D-glucose 6-phosphate + L-Glutamate (R10698, EC 2.6.1.104). Catalysed by 3-dehydro-glucose-6-phosphate---glutamate transaminase: EJP617_17800.
3. Kanosamine 6-phosphate <=> Kanosamine. Kanosamine 6-phosphate + H2O <=> Kanosamine + Orthophosphate (R10547, EC 3.1.3.92). Catalysed by kanosamine-6-phosphate phosphatase: yhjK (EJP617_17790).

[Cysteine biosynthesis, serine => cysteine (module M00021, complete in this genome)]
1. L-Serine <=> O-Acetyl-L-serine. L-Serine + Acetyl-CoA <=> O-Acetyl-L-serine + CoA (R00586, EC 2.3.1.30). Catalysed by serine O-acetyltransferase: cysE (EJP617_12630).
2. O-Acetyl-L-serine + Hydrogen sulfide <=> L-Cysteine. O-Acetyl-L-serine + Hydrogen sulfide <=> L-Cysteine + Acetate (R00897, EC 2.5.1.47). Catalysed by cysteine synthase: cysK (EJP617_35410).

[C10-C20 isoprenoid biosynthesis, bacteria (module M00364, complete in this genome)]
1. Dimethylallyl diphosphate + Isopentenyl diphosphate <=> Geranyl diphosphate. Dimethylallyl diphosphate + Isopentenyl diphosphate <=> Diphosphate + Geranyl diphosphate (R01658, EC 2.5.1.1). Catalysed by farnesyl diphosphate synthase: ispA (EJP617_20920).
2. Geranyl diphosphate + Isopentenyl diphosphate <=> trans,trans-Farnesyl diphosphate. Geranyl diphosphate + Isopentenyl diphosphate <=> Diphosphate + trans,trans-Farnesyl diphosphate (R02003, EC 2.5.1.10). Catalysed by farnesyl diphosphate synthase: ispA.
3. trans,trans-Farnesyl diphosphate + Isopentenyl diphosphate <=> Geranylgeranyl diphosphate. Reaction R02061. No gene is listed for this step.

[Glutathione biosynthesis, glutamate => glutathione (module M00118, complete in this genome)]
1. L-Glutamate <=> gamma-L-Glutamyl-L-cysteine. ATP + L-Glutamate + L-Cysteine <=> ADP + Orthophosphate + gamma-L-Glutamyl-L-cysteine (R00894, EC 6.3.2.2). Catalysed by glutamate---cysteine ligase: gshA (EJP617_19450).
2. gamma-L-Glutamyl-L-cysteine <=> Glutathione. ATP + gamma-L-Glutamyl-L-cysteine + Glycine <=> ADP + Orthophosphate + Glutathione (R00497, EC 6.3.2.3). Catalysed by glutathione synthase: rimK (EJP617_17560).

[Phosphate acetyltransferase-acetate kinase pathway, acetyl-CoA => acetate (module M00579, complete in this genome)]
1. Acetyl-CoA <=> Acetyl phosphate. Acetyl-CoA + Orthophosphate <=> CoA + Acetyl phosphate (R00230, EC 2.3.1.8). Catalysed by phosphate acetyltransferase: pta (EJP617_34430).
2. Acetyl phosphate <=> Acetate. ATP + Acetate <=> ADP + Acetyl phosphate (R00315, EC 2.7.2.1). Catalysed by acetate kinase: ackA (EJP617_34420).

[Glycogen degradation, glycogen => glucose-6P (module M00855, complete in this genome)]
1. Starch <=> D-Glucose 1-phosphate. Starch + Orthophosphate <=> Amylose + D-Glucose 1-phosphate (R02111, EC 2.4.1.1). Catalysed by glycogen phosphorylase: malP (EJP617_09320), glgP (EJP617_09420); 4-alpha-glucanotransferase: malQ (EJP617_09310); glycogen debranching enzyme: glgX (EJP617_09450).
2. D-Glucose 1-phosphate <=> D-Glucose 6-phosphate (R08639, EC 5.4.2.2). Catalysed by phosphoglucomutase: pgm (EJP617_22730).

[Proline degradation, proline => glutamate (module M00970, complete in this genome)]
1. L-Proline <=> (S)-1-Pyrroline-5-carboxylate. L-Proline + Quinone <=> (S)-1-Pyrroline-5-carboxylate + Hydroquinone (R01253, EC 1.5.5.2). Catalysed by RHH-type transcriptional regulator, proline utilization regulon repressor / proline dehydrogenase / delta 1-pyrroline-5-carboxylate dehydrogenase: putA (EJP617_31980).
2. (S)-1-Pyrroline-5-carboxylate <=> L-Glutamate 5-semialdehyde. L-Glutamate 5-semialdehyde <=> (S)-1-Pyrroline-5-carboxylate + H2O (R03314). Non-enzymatic.
3. L-Glutamate 5-semialdehyde <=> L-Glutamate. L-Glutamate 5-semialdehyde + NADP+ + H2O <=> L-Glutamate + NADPH + H+ (R13148, EC 1.2.1.88). Catalysed by RHH-type transcriptional regulator, proline utilization regulon repressor / proline dehydrogenase / delta 1-pyrroline-5-carboxylate dehydrogenase: putA.

[UDP-ManNAcA biosynthesis, UDP-GlcNAc => UDP-ManNAcA (module M01014, complete in this genome)]
1. UDP-N-acetyl-alpha-D-glucosamine <=> UDP-N-acetyl-D-mannosamine (R00420, EC 5.1.3.14). Catalysed by UDP-N-acetylglucosamine 2-epimerase (non-hydrolysing): wecB (EJP617_13850).
2. UDP-N-acetyl-D-mannosamine <=> UDP-N-acetyl-D-mannosaminouronate. UDP-N-acetyl-D-mannosamine + 2 NAD+ + H2O <=> UDP-N-acetyl-D-mannosaminouronate + 2 NADH + 2 H+ (R03317, EC 1.1.1.336). Catalysed by UDP-N-acetyl-D-mannosaminuronic acid dehydrogenase: wecC (EJP617_13860).

[Reductive pentose phosphate cycle (Calvin cycle) (module M00165, partly present)]
1. CO2 + D-Ribulose 1,5-bisphosphate <=> 3-Phospho-D-glycerate. Reaction R00024. No gene is listed for this step.
2. 3-Phospho-D-glycerate <=> 3-Phospho-D-glyceroyl phosphate. Reaction R01512 (pgk), as in step 7 of module M00001.
3. 3-Phospho-D-glyceroyl phosphate <=> D-Glyceraldehyde 3-phosphate. Reaction R01061 (gapA), as in step 6 of module M00001.
4. D-Glyceraldehyde 3-phosphate <=> Glycerone phosphate. Reaction R01015 (tpiA), as in step 5 of module M00001.
5. D-Glyceraldehyde 3-phosphate + Glycerone phosphate <=> D-Fructose 1,6-bisphosphate. Reaction R01068 (fba), as in step 4 of module M00001.
6. D-Fructose 1,6-bisphosphate <=> D-Fructose 6-phosphate. Reaction R00762 (glpX, fbp), as in step 8 of module M00003.
7. D-Fructose 6-phosphate + D-Glyceraldehyde 3-phosphate <=> D-Erythrose 4-phosphate + D-Xylulose 5-phosphate. Reaction R01067 (tktA), as in step 8 of module M00004.
8. D-Erythrose 4-phosphate + Glycerone phosphate <=> Sedoheptulose 1,7-bisphosphate. Sedoheptulose 1,7-bisphosphate <=> Glycerone phosphate + D-Erythrose 4-phosphate (R01829, EC 4.1.2.13). Catalysed by fructose-bisphosphate aldolase, class II: fba.
9. From the product of step 7: D-Erythrose 4-phosphate + D-Fructose 6-phosphate <=> Sedoheptulose 7-phosphate + D-Glyceraldehyde 3-phosphate. Reaction R08575 (talB, talA), as in step 7 of module M00004.
10. From the product of step 8: Sedoheptulose 1,7-bisphosphate <=> Sedoheptulose 7-phosphate. Reaction R01845. No gene is listed for this step.
11. Sedoheptulose 7-phosphate + D-Glyceraldehyde 3-phosphate <=> D-Ribose 5-phosphate + D-Xylulose 5-phosphate. Reaction R01641 (tktA), as in step 6 of module M00004.
12. D-Ribose 5-phosphate <=> D-Ribulose 5-phosphate. Reaction R01056 (rpiA), as in step 5 of module M00004.
13. From the product of step 11: D-Xylulose 5-phosphate <=> D-Ribulose 5-phosphate. Reaction R01529 (rpe), as in step 4 of module M00004.
14. D-Ribulose 5-phosphate <=> D-Ribulose 1,5-bisphosphate. ATP + D-Ribulose 5-phosphate <=> ADP + D-Ribulose 1,5-bisphosphate (R01523, EC 2.7.1.19). Catalysed by phosphoribulokinase: prkB (EJP617_08930).

[Reductive citrate cycle (Arnon-Buchanan cycle) (module M00173, partly present)]
1. Acetyl-CoA <=> Pyruvate. Reaction R01196 or R10866. No gene is listed for this step.
2. Pyruvate <=> Phosphoenolpyruvate. ATP + Pyruvate + H2O <=> AMP + Phosphoenolpyruvate + Orthophosphate (R00199, EC 2.7.9.2). Catalysed by pyruvate, water dikinase: ppsA (EJP617_28080).
3. Phosphoenolpyruvate <=> Oxaloacetate. Orthophosphate + Oxaloacetate <=> H2O + Phosphoenolpyruvate + CO2 (R00345, EC 4.1.1.31). Catalysed by phosphoenolpyruvate carboxylase: ppc (EJP617_13210).
4. Oxaloacetate <=> (S)-Malate. Reaction R00342 (mdh), as in step 10 of module M00009.
5. (S)-Malate <=> Fumarate. Reaction R01082 (fumA, fumC), as in step 9 of module M00009.
6. Fumarate <=> Succinate. Reaction R02164 (sdhA, sdhB, sdhC, sdhD), as in step 8 of module M00009. Alternatively: Succinate + NAD+ <=> Fumarate + NADH + H+ (R00402, EC 1.3.1.6). Catalysed by fumarate reductase (NADH): EJP617_27100.
7. Succinate <=> Succinyl-CoA. Reaction R00405 (sucD, sucC), as in step 7 of module M00009.
8. Succinyl-CoA <=> 2-Oxoglutarate. Reaction R01197. No gene is listed for this step.
9. 2-Oxoglutarate <=> Isocitrate. Reaction R00267 (icdA), as in step 3 of module M00009.
10. Isocitrate <=> cis-Aconitate. Reaction R01900 (acnA, acnB), as in step 2 of module M00009.
11. cis-Aconitate <=> Citrate. Reaction R01325 (acnA, acnB), as in step 2 of module M00009.
12. Citrate <=> (3S)-Citryl-CoA. Reaction R01322. No gene is listed for this step.
13. (3S)-Citryl-CoA <=> Oxaloacetate + Acetyl-CoA. Reaction R00354. No gene is listed for this step.

[Pimeloyl-ACP biosynthesis, BioC-BioH pathway, malonyl-ACP => pimeloyl-ACP (module M00572, partly present)]
1. Malonyl-[acyl-carrier protein] <=> Malonyl-[acp] methyl ester. S-Adenosyl-L-methionine + Malonyl-[acyl-carrier protein] <=> S-Adenosyl-L-homocysteine + Malonyl-[acp] methyl ester (R09543, EC 2.1.1.197). Catalysed by malonyl-CoA O-methyltransferase: bioC (EJP617_23310).
2. Malonyl-[acp] methyl ester <=> 3-Ketoglutaryl-[acp] methyl ester. Malonyl-[acp] methyl ester + Malonyl-[acyl-carrier protein] <=> 3-Ketoglutaryl-[acp] methyl ester + CO2 + Acyl-carrier protein (R10115, EC 2.3.1.179, 2.3.1.41). Catalysed by 3-oxoacyl-[acyl-carrier-protein] synthase I: fabB; 3-oxoacyl-[acyl-carrier-protein] synthase II: fabF.
3. 3-Ketoglutaryl-[acp] methyl ester <=> 3-Hydroxyglutaryl-[acp] methyl ester. 3-Ketoglutaryl-[acp] methyl ester + NADPH + H+ <=> 3-Hydroxyglutaryl-[acp] methyl ester + NADP+ (R10116, EC 1.1.1.100). Catalysed by 3-oxoacyl-[acyl-carrier protein] reductase: fabG.
4. 3-Hydroxyglutaryl-[acp] methyl ester <=> Enoylglutaryl-[acp] methyl ester. 3-Hydroxyglutaryl-[acp] methyl ester <=> Enoylglutaryl-[acp] methyl ester + H2O (R10117, EC 4.2.1.59). Catalysed by 3-hydroxyacyl-[acyl-carrier-protein] dehydratase: fabZ.
5. Enoylglutaryl-[acp] methyl ester <=> Glutaryl-[acp] methyl ester. Reaction R10118. No gene is listed for this step.
6. Glutaryl-[acp] methyl ester <=> 3-Ketopimeloyl-[acp] methyl ester. Glutaryl-[acp] methyl ester + Malonyl-[acyl-carrier protein] <=> 3-Ketopimeloyl-[acp] methyl ester + CO2 + Acyl-carrier protein (R10119, EC 2.3.1.179, 2.3.1.41). Catalysed by 3-oxoacyl-[acyl-carrier-protein] synthase I: fabB; 3-oxoacyl-[acyl-carrier-protein] synthase II: fabF.
7. 3-Ketopimeloyl-[acp] methyl ester <=> 3-Hydroxypimeloyl-[acp] methyl ester. 3-Ketopimeloyl-[acp] methyl ester + NADPH + H+ <=> 3-Hydroxypimeloyl-[acp] methyl ester + NADP+ (R10120, EC 1.1.1.100). Catalysed by 3-oxoacyl-[acyl-carrier protein] reductase: fabG.
8. 3-Hydroxypimeloyl-[acp] methyl ester <=> Enoylpimeloyl-[acp] methyl ester. 3-Hydroxypimeloyl-[acp] methyl ester <=> Enoylpimeloyl-[acp] methyl ester + H2O (R10121, EC 4.2.1.59). Catalysed by 3-hydroxyacyl-[acyl-carrier-protein] dehydratase: fabZ.
9. Enoylpimeloyl-[acp] methyl ester <=> Pimeloyl-[acyl-carrier protein] methyl ester. Reaction R10122. No gene is listed for this step.
